AzH1_transposed_filled_constrained (YahyaFarooqi/AntiGEM): Transport
Organism: Bacillus subtilis subsp. subtilis str. 168
11 reactions and 16 genes.
The model file names no subsystems; reactions are grouped by the subsystem or pathway that their identifiers have in BiGG, VMH, KEGG or MetaCyc, so a group may be only a fragment of its pathway.

1. 3  AMP transport inout via proton symport (3AMPt6)
   3 AMP [extracellular space] + H+ [extracellular space] => 3 AMP [cytosol] + H+ [cytosol] Closed in the default model.

2. L phenylalanine reversible transport via proton symport (PHEt2r)
   H+ [extracellular space] + L-Phenylalanine [extracellular space] => H+ [cytosol] + L-Phenylalanine [cytosol] Closed in the default model.

3. Calcium transport inout via proton antiporter (CAt4)
   Calcium [extracellular space] + H+ [cytosol] => Calcium [cytosol] + H+ [extracellular space]
   Genes: chaA

4. Citrate transport in via Mg complex (CITt10)
   Citrate [extracellular space] + H+ [extracellular space] + Magnesium [extracellular space] => Citrate [cytosol] + H+ [cytosol] + Magnesium [cytosol]
   Genes: citM

5. Ferric iron uptake, plasma membrane (FE3t)
   Iron (Fe3+) [extracellular space] => Iron (Fe3+) [cytosol]
   Genes: efeU and efeM and efeB

6. Na+/glutamate symport (GLUt4)
   L-Glutamate [extracellular space] + Sodium [extracellular space] => L-Glutamate [cytosol] + Sodium [cytosol]
   Genes: tcyP or gltT Closed in the default model.

7. L glutamate transport via proton symport  reversible (GLUt2r)
   L-Glutamate [extracellular space] + H+ [extracellular space] => L-Glutamate [cytosol] + H+ [cytosol]
   Genes: gltT or gltP

8. Potassium transport via uniport (facilitated diffusion) (Kt1)
   Potassium [extracellular space] => Potassium [cytosol]
   Genes: kbfO

9. Sulfate transport in via proton symport (SO4t2)
   H+ [extracellular space] + Sulfate [extracellular space] => H+ [cytosol] + Sulfate [cytosol]
   Genes: ybaR or cysP or yvdB

10. L tryptophan reversible transport via proton symport (TRPt2r)
   H+ [extracellular space] + L-Tryptophan [extracellular space] => H+ [cytosol] + L-Tryptophan [cytosol]
   Genes: trpP

11. D-glucose transport via PEP:Pyr PTS (GLCpts)
   D-Glucose [extracellular space] + Phosphoenolpyruvate [cytosol] => D-Glucose 6-phosphate [cytosol] + Pyruvate [cytosol]
   Genes: ptsG and ptsH and ptsI